AGORA2 Pseudomonas mendocina NBRC 14162: Purine synthesis
Organism: Pseudomonas mendocina NBRC 14162
12 reactions and 11 genes.
Reactions are grouped by the subsystem they have in other AGORA2 strains.

1. adenylsuccinate lyase (ADSL1r), EC 4.3.2.2
   N6-(1,2-Dicarboxyethyl)-AMP ⇌ AMP + Fumarate  (cytoplasm)
   Genes: PME1_RS13360

2. adenylosuccinate lyase (ADSL2r), EC 4.3.2.2
   (S)-2-[5-Amino-1-(5-phospho-D-ribosyl)imidazole-4-carboxamido]succinate ⇌ 5-Amino-1-(5-Phospho-D-ribosyl)imidazole-4-carboxamide + Fumarate  (cytoplasm)
   Genes: PME1_RS13360

3. Phosphoribosylaminoimidazolecarboxamide Formyltransferase (AICART), EC 2.1.2.3
   10-Formyltetrahydrofolate + 5-Amino-1-(5-Phospho-D-ribosyl)imidazole-4-carboxamide ⇌ 5-Formamido-1-(5-phospho-D-ribosyl)imidazole-4-carboxamide + 5,6,7,8-Tetrahydrofolate  (cytoplasm)
   Genes: PME1_RS04930 and PME1_RS04930

4. IMP Cyclohydrolase (IMPC), EC 2.1.2.3, 3.5.4.10
   Water + IMP ⇌ 5-Formamido-1-(5-phospho-D-ribosyl)imidazole-4-carboxamide  (cytoplasm)
   Genes: PME1_RS04930 and PME1_RS04930

5. Glutamine Phosphoribosyldiphosphate Amidotransferase (GLUPRT), EC 2.4.2.14
   L-glutamine + Water + 5-Phospho-alpha-D-ribose 1-diphosphate → L-glutamate + Diphosphate + 5-Phospho-beta-D-ribosylamine  (cytoplasm)
   Genes: PME1_RS10925

6. phosphoribosylglycinamide synthetase (PRAGS), EC 6.3.4.13
   ATP + Glycine + 5-Phospho-beta-D-ribosylamine → ADP + N1-(5-Phospho-D-ribosyl)glycinamide + proton + hydrogenphosphate  (cytoplasm)
   Genes: PME1_RS04925

7. phosphoribosylglycinamide formyltransferase, irreversible (GARFTi), EC 2.1.2.2
   10-Formyltetrahydrofolate + N1-(5-Phospho-D-ribosyl)glycinamide → N2-Formyl-N1-(5-phospho-D-ribosyl)glycinamide + proton + 5,6,7,8-Tetrahydrofolate  (cytoplasm)
   Genes: PME1_RS23240

8. Phosphoribosylformylglycinamidine Synthase (PRFGS), EC 6.3.5.3
   ATP + N2-Formyl-N1-(5-phospho-D-ribosyl)glycinamide + L-glutamine + Water → ADP + 2-(Formamido)-N1-(5-phospho-D-ribosyl)acetamidine + L-glutamate + proton + hydrogenphosphate  (cytoplasm)
   Genes: PME1_RS14810 and PME1_RS14810 and unknown gene

9. phosphoribosylaminoimidazole synthase (PRAIS), EC 6.3.3.1
   ATP + 2-(Formamido)-N1-(5-phospho-D-ribosyl)acetamidine → ADP + 5-amino-1-(5-phospho-D-ribosyl)imidazole + 2 proton + hydrogenphosphate  (cytoplasm)
   Genes: PME1_RS23235

10. Phosphoribosylaminoimidazole carboxylase (AIRC4), EC 4.1.1.21
   5-amino-1-(5-phospho-D-ribosyl)imidazole + ATP + Bicarbonate → 5-amino-1-(5-phospho-D-ribosyl)imidazole-4-carboxylate + ADP + proton + hydrogenphosphate  (cytoplasm)
   Genes: PME1_RS01525 and PME1_RS01520

11. phosphoribosylaminoimidazolesuccinocarboxamide synthase (PRASCSi), EC 6.3.2.6
   5-amino-1-(5-phospho-D-ribosyl)imidazole-4-carboxylate + L-aspartate + ATP → (S)-2-[5-Amino-1-(5-phospho-D-ribosyl)imidazole-4-carboxamido]succinate + ADP + proton + hydrogenphosphate  (cytoplasm)
   Genes: PME1_RS21790

12. GAR transformylase-T (GART), EC 2.1.2.-
   ATP + Formate + N1-(5-Phospho-D-ribosyl)glycinamide → ADP + N2-Formyl-N1-(5-phospho-D-ribosyl)glycinamide + proton + hydrogenphosphate  (cytoplasm)
   Genes: PME1_RS14845

Genes: PME1_RS13360, PME1_RS04930, PME1_RS01525, PME1_RS01520, PME1_RS23240, PME1_RS14845, PME1_RS10925, PME1_RS04925, PME1_RS23235, PME1_RS21790, PME1_RS14810